A KEGG organism pathway
Organism: Caldalkalibacillus thermarum (Prokaryotes > Bacteria > Bacilli > Caldalkalibacillus)
Projected from a reference pathway through KEGG orthologs, so not all of it need apply to this organism.
Only part of this genome's gene assignments is listed here. (part 3 of 6)

Reaction sequence 40
(8) Cobalt-precorrin 5B <=> Cobalt-precorrin 6. Cobalt-precorrin 5B + S-Adenosyl-L-methionine <=> Cobalt-precorrin 6 + S-Adenosyl-L-homocysteine (R07773, EC 2.1.1.195). Catalysed by cobalt-precorrin-5B (C1)-methyltransferase: HUR95_16775.
(9) Cobalt-precorrin 6 <=> Cobalt-dihydro-precorrin 6. Cobalt-precorrin 6 + NADH + H+ <=> Cobalt-dihydro-precorrin 6 + NAD+ (R05812, EC 1.3.1.106). Catalysed by precorrin-6A/cobalt-precorrin-6A reductase: cobK (HUR95_16785).
(10) Cobalt-dihydro-precorrin 6 <=> Cobalt-precorrin 7. Cobalt-dihydro-precorrin 6 + S-Adenosyl-L-methionine <=> Cobalt-precorrin 7 + S-Adenosyl-L-homocysteine + CO2 (R07774, EC 2.1.1.196). Catalysed by precorrin-6B C5,15-methyltransferase / cobalt-precorrin-6B C5,C15-methyltransferase: HUR95_16770.
(11) Cobalt-precorrin 7 <=> Cobalt-precorrin 8. Cobalt-precorrin 7 + S-Adenosyl-L-methionine <=> Cobalt-precorrin 8 + S-Adenosyl-L-homocysteine (R07775, EC 2.1.1.289). Catalysed by precorrin-6B C5,15-methyltransferase / cobalt-precorrin-6B C5,C15-methyltransferase: HUR95_16770.
(12) Cobalt-precorrin 8 <=> Cobyrinate (R05814, EC 5.4.99.60). Catalysed by precorrin-8X/cobalt-precorrin-8 methylmutase: HUR95_16780.
(13) Cobyrinate <=> Cob(II)yrinate a,c diamide. Cobyrinate + 2 L-Glutamine + 2 ATP + 2 H2O <=> Cob(II)yrinate a,c diamide + 2 L-Glutamate + 2 ADP + 2 Orthophosphate (R05815, EC 6.3.5.11). Catalysed by cobyrinic acid a,c-diamide synthase: HUR95_16750.

Reaction sequence 41 (genes listed for only part of it)
(1) beta-D-Glucose 6-phosphate <=> D-Glucono-1,5-lactone 6-phosphate. beta-D-Glucose 6-phosphate + NADP+ <=> D-Glucono-1,5-lactone 6-phosphate + NADPH + H+ (R02736, EC 1.1.1.363, 1.1.1.49). Catalysed by glucose-6-phosphate 1-dehydrogenase: zwf (HUR95_14000). Alternatively: beta-D-Glucose 6-phosphate + NAD+ <=> D-Glucono-1,5-lactone 6-phosphate + NADH + H+ (R10907, EC 1.1.1.363). Catalysed by glucose-6-phosphate 1-dehydrogenase: zwf.
(2) D-Glucono-1,5-lactone 6-phosphate <=> 6-Phospho-D-gluconate. Reaction R02035.
(3) 6-Phospho-D-gluconate <=> D-Ribulose 5-phosphate. 6-Phospho-D-gluconate + NADP+ <=> D-Ribulose 5-phosphate + CO2 + NADPH + H+ (R01528, EC 1.1.1.44). Catalysed by 6-phosphogluconate dehydrogenase: gndA (HUR95_02200). Alternatively: 6-Phospho-D-gluconate + NAD+ <=> D-Ribulose 5-phosphate + CO2 + NADH + H+ (R10221, EC 1.1.1.343). Catalysed by 6-phosphogluconate dehydrogenase: gndA.
(4) D-Ribulose 5-phosphate <=> D-Xylulose 5-phosphate. Reaction R01529 (rpe), as in step 4 of reaction sequence 22.
(5) From the product of step 3: D-Ribulose 5-phosphate <=> D-Ribose 5-phosphate. Reaction R01056 (rpiB), as in step 5 of reaction sequence 22.
(6) D-Ribose 5-phosphate + D-Xylulose 5-phosphate <=> Sedoheptulose 7-phosphate + D-Glyceraldehyde 3-phosphate. Reaction R01641 (tkt), as in step 3 of reaction sequence 22.
(7) Sedoheptulose 7-phosphate + D-Glyceraldehyde 3-phosphate <=> D-Erythrose 4-phosphate + D-Fructose 6-phosphate. Reaction R08575 (fsa), as in step 2 of reaction sequence 22.
(8) D-Erythrose 4-phosphate + D-Xylulose 5-phosphate <=> D-Fructose 6-phosphate + D-Glyceraldehyde 3-phosphate. Reaction R01067 (tkt), as in step 1 of reaction sequence 22.
(9) D-Fructose 6-phosphate <=> alpha-D-Glucose 6-phosphate. Reaction R13199 (HUR95_06570), as in step 2 of reaction sequence 5.
(10) alpha-D-Glucose 6-phosphate <=> beta-D-Glucose 6-phosphate (R02739, EC 5.3.1.9). Catalysed by glucose-6-phosphate isomerase: HUR95_06570.

Reaction sequence 42 (genes listed for only part of it)
(1) GTP <=> Formamidopyrimidine nucleoside triphosphate. Reaction R00428 (folE), as in step 1 of reaction sequence 9.
(2) Formamidopyrimidine nucleoside triphosphate <=> 2,5-Diaminopyrimidine nucleoside triphosphate. Reaction R05046 (folE), as in step 2 of reaction sequence 9.
(3) 2,5-Diaminopyrimidine nucleoside triphosphate <=> 2,5-Diamino-6-(5'-triphosphoryl-3',4'-trihydroxy-2'-oxopentyl)-amino-4-oxopyrimidine. Reaction R05048 (folE), as in step 3 of reaction sequence 9.
(4) 2,5-Diamino-6-(5'-triphosphoryl-3',4'-trihydroxy-2'-oxopentyl)-amino-4-oxopyrimidine <=> 7,8-Dihydroneopterin 3'-triphosphate. Reaction R04639 (folE), as in step 4 of reaction sequence 9.
(5) 7,8-Dihydroneopterin 3'-triphosphate <=> Dihydroneopterin phosphate. Reaction R04638.
(6) Dihydroneopterin phosphate <=> 7,8-Dihydroneopterin. Reaction R04621.
(7) 7,8-Dihydroneopterin <=> 6-(Hydroxymethyl)-7,8-dihydropterin. 7,8-Dihydroneopterin <=> Glycolaldehyde + 6-(Hydroxymethyl)-7,8-dihydropterin (R03504, EC 4.1.2.25). Catalysed by 7,8-dihydroneopterin aldolase/epimerase/oxygenase: folB (HUR95_02930).
(8) 6-(Hydroxymethyl)-7,8-dihydropterin <=> 6-Hydroxymethyl-7,8-dihydropterin diphosphate. ATP + 6-(Hydroxymethyl)-7,8-dihydropterin <=> AMP + 6-Hydroxymethyl-7,8-dihydropterin diphosphate (R03503, EC 2.7.6.3). Catalysed by 2-amino-4-hydroxy-6-hydroxymethyldihydropteridine diphosphokinase: folK (HUR95_02935).
(9) From the product of step 7: 6-(Hydroxymethyl)-7,8-dihydropterin <=> Dihydropteroate. 6-(Hydroxymethyl)-7,8-dihydropterin + 4-Aminobenzoate <=> Dihydropteroate + H2O (R03066, EC 2.5.1.15). Catalysed by dihydropteroate synthase: folP (HUR95_02925).
(10) From the product of step 8: 6-Hydroxymethyl-7,8-dihydropterin diphosphate <=> Dihydropteroate. 6-Hydroxymethyl-7,8-dihydropterin diphosphate + 4-Aminobenzoate <=> Diphosphate + Dihydropteroate (R03067, EC 2.5.1.15). Catalysed by dihydropteroate synthase: folP.
(11) Dihydropteroate <=> Dihydrofolate. ATP + Dihydropteroate + L-Glutamate <=> ADP + Orthophosphate + Dihydrofolate (R02237, EC 6.3.2.12, 6.3.2.17). Catalysed by dihydrofolate synthase / folylpolyglutamate synthase: HUR95_14960.
(12) Dihydrofolate <=> Tetrahydrofolate. Reaction R00936 or R00939.

Reaction sequence 43 (genes listed for only part of it)
(1) Cob(II)yrinate a,c diamide <=> Adenosyl cobyrinate a,c diamide. 2 ATP + 2 Cob(II)yrinate a,c diamide + [Reduced NADPH---hemoprotein reductase] <=> 2 Triphosphate + 2 Adenosyl cobyrinate a,c diamide + [Oxidized NADPH---hemoprotein reductase] (R12184, EC 2.5.1.17). Catalysed by cob(I)alamin adenosyltransferase: HUR95_16550.
(2) Adenosyl cobyrinate a,c diamide <=> Adenosyl cobyrinate hexaamide. Adenosyl cobyrinate a,c diamide + 4 L-Glutamine + 4 ATP + 4 H2O <=> Adenosyl cobyrinate hexaamide + 4 L-Glutamate + 4 Orthophosphate + 4 ADP (R05225, EC 6.3.5.10). Catalysed by adenosylcobyric acid synthase: HUR95_16745.
(3) Adenosyl cobyrinate hexaamide <=> Adenosyl cobinamide. ATP + Adenosyl cobyrinate hexaamide + (R)-1-Aminopropan-2-ol <=> ADP + Orthophosphate + Adenosyl cobinamide (R07302, EC 6.3.1.10). Catalysed by adenosylcobinamide-phosphate synthase: cbiB (HUR95_16585).
(4) Adenosyl cobinamide <=> Adenosyl cobinamide phosphate. Adenosyl cobinamide + ATP <=> Adenosyl cobinamide phosphate + ADP (R05221, EC 2.7.1.156). Catalysed by adenosylcobinamide kinase / adenosylcobinamide-phosphate guanylyltransferase: HUR95_16575. Alternatively: Adenosyl cobinamide + GTP <=> Adenosyl cobinamide phosphate + GDP (R06558, EC 2.7.1.156). Catalysed by adenosylcobinamide kinase / adenosylcobinamide-phosphate guanylyltransferase: HUR95_16575.
  Alternative to steps 3-4: Adenosyl cobyrinate hexaamide <=> Adenosyl cobinamide phosphate. Adenosyl cobyrinate hexaamide + D-1-Aminopropan-2-ol O-phosphate + ATP <=> Adenosyl cobinamide phosphate + ADP + Orthophosphate (R06529, EC 6.3.1.10). Catalysed by adenosylcobinamide-phosphate synthase: cbiB.
(5) Adenosyl cobinamide phosphate <=> Adenosine-GDP-cobinamide. Adenosyl cobinamide phosphate + GTP <=> Adenosine-GDP-cobinamide + Diphosphate (R05222, EC 2.7.7.62). Catalysed by adenosylcobinamide kinase / adenosylcobinamide-phosphate guanylyltransferase: HUR95_16575.
(6) New starting compound: Dimethylbenzimidazole <=> N1-(5-Phospho-alpha-D-ribosyl)-5,6-dimethylbenzimidazole. Nicotinate D-ribonucleotide + Dimethylbenzimidazole <=> Nicotinate + N1-(5-Phospho-alpha-D-ribosyl)-5,6-dimethylbenzimidazole + H+ (R04148, EC 2.4.2.21). Catalysed by nicotinate-nucleotide--dimethylbenzimidazole phosphoribosyltransferase: cobT (HUR95_16740).
(7) N1-(5-Phospho-alpha-D-ribosyl)-5,6-dimethylbenzimidazole <=> alpha-Ribazole. Reaction R04594.
(8) Adenosine-GDP-cobinamide + alpha-Ribazole <=> Cobamide coenzyme. Cobamide coenzyme + GMP <=> Adenosine-GDP-cobinamide + alpha-Ribazole (R05223, EC 2.7.8.26). Catalysed by adenosylcobinamide-GDP ribazoletransferase: cobS (HUR95_16570).

Reaction sequence 44
(1) ADP <=> dADP. dADP + Thioredoxin disulfide + H2O <=> Thioredoxin + ADP (R02017, EC 1.17.4.1). Catalysed by ribonucleoside-diphosphate reductase alpha chain: HUR95_09905.
(2) dADP <=> dATP. ATP + dADP <=> ADP + dATP (R01137, EC 2.7.4.6). Catalysed by nucleoside-diphosphate kinase: ndk.
(3) New starting compound: GDP <=> dGDP. dGDP + Thioredoxin disulfide + H2O <=> GDP + Thioredoxin (R02019, EC 1.17.4.1). Catalysed by ribonucleoside-diphosphate reductase alpha chain: HUR95_09905.
(4) dGDP <=> dGTP. ATP + dGDP <=> ADP + dGTP (R01857, EC 2.7.4.6). Catalysed by nucleoside-diphosphate kinase: ndk.
(5) New starting compound: CDP <=> dCDP. dCDP + Thioredoxin disulfide + H2O <=> Thioredoxin + CDP (R02024, EC 1.17.4.1). Catalysed by ribonucleoside-diphosphate reductase alpha chain: HUR95_09905.
(6) dCDP <=> dCTP. ATP + dCDP <=> ADP + dCTP (R02326, EC 2.7.4.6). Catalysed by nucleoside-diphosphate kinase: ndk.
(7) New starting compound: UDP <=> dUDP. dUDP + Thioredoxin disulfide + H2O <=> Thioredoxin + UDP (R02018, EC 1.17.4.1). Catalysed by ribonucleoside-diphosphate reductase alpha chain: HUR95_09905.
(8) dUDP <=> dUTP. ATP + dUDP <=> ADP + dUTP (R02331, EC 2.7.4.6). Catalysed by nucleoside-diphosphate kinase: ndk.

Reaction sequence 45 (genes listed for only part of it)
(1) Chorismate <=> Isochorismate (R01717, EC 5.4.4.2). Catalysed by menaquinone-specific isochorismate synthase: HUR95_10770.
(2) Isochorismate <=> 2-Succinyl-5-enolpyruvyl-6-hydroxy-3-cyclohexene-1-carboxylate. Isochorismate + 2-Oxoglutarate <=> 2-Succinyl-5-enolpyruvyl-6-hydroxy-3-cyclohexene-1-carboxylate + CO2 (R08165, EC 2.2.1.9). Catalysed by 2-succinyl-5-enolpyruvyl-6-hydroxy-3-cyclohexene-1-carboxylate synthase: menD (HUR95_10775).
(3) 2-Succinyl-5-enolpyruvyl-6-hydroxy-3-cyclohexene-1-carboxylate <=> (1R,6R)-6-Hydroxy-2-succinylcyclohexa-2,4-diene-1-carboxylate. 2-Succinyl-5-enolpyruvyl-6-hydroxy-3-cyclohexene-1-carboxylate <=> (1R,6R)-6-Hydroxy-2-succinylcyclohexa-2,4-diene-1-carboxylate + Pyruvate (R08166, EC 4.2.99.20). Catalysed by 2-succinyl-6-hydroxy-2,4-cyclohexadiene-1-carboxylate synthase: menH (HUR95_10780).
(4) (1R,6R)-6-Hydroxy-2-succinylcyclohexa-2,4-diene-1-carboxylate <=> 2-Succinylbenzoate. 2-Succinylbenzoate + H2O <=> (1R,6R)-6-Hydroxy-2-succinylcyclohexa-2,4-diene-1-carboxylate (R04031, EC 4.2.1.113). Catalysed by o-succinylbenzoate synthase: menC (HUR95_08640).
(5) 2-Succinylbenzoate <=> 2-Succinylbenzoyl-CoA. ATP + 2-Succinylbenzoate + CoA <=> AMP + Diphosphate + 2-Succinylbenzoyl-CoA (R04030, EC 6.2.1.26). Catalysed by o-succinylbenzoate---CoA ligase: HUR95_10790.
(6) 2-Succinylbenzoyl-CoA <=> 1,4-Dihydroxy-2-naphthoyl-CoA. 2-Succinylbenzoyl-CoA <=> 1,4-Dihydroxy-2-naphthoyl-CoA + H2O (R07263, EC 4.1.3.36). Catalysed by naphthoate synthase: menB (HUR95_10785).
(7) 1,4-Dihydroxy-2-naphthoyl-CoA <=> 1,4-Dihydroxy-2-naphthoate. Reaction R07262.
(8) 1,4-Dihydroxy-2-naphthoate + all-trans-Polyprenyl diphosphate <=> Demethylmenaquinol. all-trans-Polyprenyl diphosphate + 1,4-Dihydroxy-2-naphthoate <=> Demethylmenaquinol + Diphosphate + CO2 (R10757, EC 2.5.1.74). Catalysed by 1,4-dihydroxy-2-naphthoate polyprenyltransferase: HUR95_10760.
(9) Demethylmenaquinol <=> Menaquinol. Demethylmenaquinol + S-Adenosyl-L-methionine <=> Menaquinol + S-Adenosyl-L-homocysteine (R09736, EC 2.1.1.163). Catalysed by demethylmenaquinone methyltransferase / 2-methoxy-6-polyprenyl-1,4-benzoquinol methylase: HUR95_09965.

Reaction sequence 46 (genes listed for only part of it)
(1) L-Aspartate <=> 4-Phospho-L-aspartate. Reaction R00480 (HUR95_06080, dapG, HUR95_15400), as in step 1 of reaction sequence 6.
(2) 4-Phospho-L-aspartate <=> L-Aspartate 4-semialdehyde. Reaction R02291 (HUR95_11585), as in step 2 of reaction sequence 6.
(3) L-Aspartate 4-semialdehyde <=> L-Homoserine. Reaction R01773 (HUR95_04005, HUR95_14420), as in step 3 of reaction sequence 15. Alternatively: Reaction R01775 (HUR95_04005, HUR95_14420), as in step 3 of reaction sequence 15.
(4) L-Homoserine <=> O-Succinyl-L-homoserine. Succinyl-CoA + L-Homoserine <=> CoA + O-Succinyl-L-homoserine (R01777, EC 2.3.1.46). Catalysed by homoserine O-succinyltransferase/O-acetyltransferase: metA (HUR95_03925).
(5) O-Succinyl-L-homoserine <=> L-Cystathionine. O-Succinyl-L-homoserine + L-Cysteine <=> L-Cystathionine + Succinate (R03260, EC 2.5.1.48). Catalysed by cystathionine gamma-synthase: HUR95_00300.
(6) From the product of step 3: L-Homoserine <=> O-Phospho-L-homoserine. Reaction R01771 (thrB), as in step 4 of reaction sequence 15.
(7) O-Phospho-L-homoserine <=> L-Cystathionine. Reaction R13363.
(8) L-Cystathionine <=> L-Homocysteine. L-Cystathionine + H2O <=> L-Homocysteine + Ammonia + Pyruvate (R01286, EC 4.4.1.13). Catalysed by cysteine-S-conjugate beta-lyase: metC (HUR95_00305).
(9) L-Homocysteine <=> L-Methionine. Reaction R00946 or R04405.

Reaction sequence 47 (genes listed for only part of it)
(1) L-Glutamate <=> L-Glutamyl-tRNA(Glu). tRNA(Glu) + L-Glutamate + ATP <=> L-Glutamyl-tRNA(Glu) + Diphosphate + AMP (R05578, EC 6.1.1.24). Catalysed by nondiscriminating glutamyl-tRNA synthetase: gltX (HUR95_03085).
(2) L-Glutamyl-tRNA(Glu) <=> (S)-4-Amino-5-oxopentanoate. L-Glutamyl-tRNA(Glu) + NADPH + H+ <=> (S)-4-Amino-5-oxopentanoate + tRNA(Glu) + NADP+ (R04109, EC 1.2.1.70). Catalysed by glutamyl-tRNA reductase: hemA (HUR95_15015).
(3) (S)-4-Amino-5-oxopentanoate <=> 5-Aminolevulinate. 5-Aminolevulinate <=> (S)-4-Amino-5-oxopentanoate (R02272, EC 5.4.3.8). Catalysed by glutamate-1-semialdehyde 2,1-aminomutase: HUR95_04985, HUR95_12335, hemL (HUR95_14990).
(4) 5-Aminolevulinate <=> Porphobilinogen. 2 5-Aminolevulinate <=> Porphobilinogen + 2 H2O (R00036, EC 4.2.1.24). Catalysed by porphobilinogen synthase: hemB (HUR95_14995).
(5) Porphobilinogen <=> Hydroxymethylbilane. 4 Porphobilinogen + H2O <=> Hydroxymethylbilane + 4 Ammonia (R00084, EC 2.5.1.61). Catalysed by hydroxymethylbilane synthase: hemC (HUR95_15005).
(6) Hydroxymethylbilane <=> Uroporphyrinogen III. Reaction R03165.
(7) Uroporphyrinogen III <=> Coproporphyrinogen III. Uroporphyrinogen III <=> Coproporphyrinogen III + 4 CO2 (R03197, EC 4.1.1.37). Catalysed by uroporphyrinogen decarboxylase: hemE (HUR95_16845).
(8) Coproporphyrinogen III <=> Protoporphyrinogen IX. Reaction R03220 or R06895.
(9) Protoporphyrinogen IX <=> Protoporphyrin. Protoporphyrinogen IX + 3 Oxygen <=> Protoporphyrin + 3 Hydrogen peroxide (R03222, EC 1.3.3.4). Catalysed by protoporphyrinogen/coproporphyrinogen III oxidase: hemY (HUR95_16855).
(10) Protoporphyrin <=> Heme. Protoporphyrin + Fe2+ <=> Heme + 2 H+ (R00310, EC 4.98.1.1). Catalysed by protoporphyrin/coproporphyrin ferrochelatase: hemH (HUR95_16850).

Reaction sequence 48 (genes listed for only part of it)
(1) D-Glyceraldehyde 3-phosphate + Pyruvate <=> 1-Deoxy-D-xylulose 5-phosphate. Pyruvate + D-Glyceraldehyde 3-phosphate <=> 1-Deoxy-D-xylulose 5-phosphate + CO2 (R05636, EC 2.2.1.7). Catalysed by 1-deoxy-D-xylulose-5-phosphate synthase: dxs (HUR95_09655).
(2) 1-Deoxy-D-xylulose 5-phosphate <=> 2-C-Methyl-D-erythritol 4-phosphate. 2-C-Methyl-D-erythritol 4-phosphate + NADP+ <=> 1-Deoxy-D-xylulose 5-phosphate + NADPH + H+ (R05688, EC 1.1.1.267). Catalysed by 1-deoxy-D-xylulose-5-phosphate reductoisomerase: HUR95_11690.
(3) 2-C-Methyl-D-erythritol 4-phosphate <=> 4-(Cytidine 5'-diphospho)-2-C-methyl-D-erythritol. 2-C-Methyl-D-erythritol 4-phosphate + CTP <=> 4-(Cytidine 5'-diphospho)-2-C-methyl-D-erythritol + Diphosphate (R05633, EC 2.7.7.60). Catalysed by 2-C-methyl-D-erythritol 4-phosphate cytidylyltransferase: ispD (HUR95_03075).
(4) 4-(Cytidine 5'-diphospho)-2-C-methyl-D-erythritol <=> 2-Phospho-4-(cytidine 5'-diphospho)-2-C-methyl-D-erythritol. 4-(Cytidine 5'-diphospho)-2-C-methyl-D-erythritol + ATP <=> 2-Phospho-4-(cytidine 5'-diphospho)-2-C-methyl-D-erythritol + ADP (R05634, EC 2.7.1.148). Catalysed by 4-diphosphocytidyl-2-C-methyl-D-erythritol kinase: ispE (HUR95_02755).
(5) 2-Phospho-4-(cytidine 5'-diphospho)-2-C-methyl-D-erythritol <=> 2-C-Methyl-D-erythritol 2,4-cyclodiphosphate. 2-Phospho-4-(cytidine 5'-diphospho)-2-C-methyl-D-erythritol <=> 2-C-Methyl-D-erythritol 2,4-cyclodiphosphate + CMP (R05637, EC 4.6.1.12). Catalysed by 2-C-methyl-D-erythritol 2,4-cyclodiphosphate synthase: ispF (HUR95_03080).
(6) 2-C-Methyl-D-erythritol 2,4-cyclodiphosphate <=> 1-Hydroxy-2-methyl-2-butenyl 4-diphosphate. 2-C-Methyl-D-erythritol 2,4-cyclodiphosphate + 2 Reduced ferredoxin <=> 1-Hydroxy-2-methyl-2-butenyl 4-diphosphate + H2O + 2 Oxidized ferredoxin (R08689, EC 1.17.7.1). Catalysed by (E)-4-hydroxy-3-methylbut-2-enyl-diphosphate synthase: ispG (HUR95_10205). Alternatively: 1-Hydroxy-2-methyl-2-butenyl 4-diphosphate + H2O + Oxidized flavodoxin <=> 2-C-Methyl-D-erythritol 2,4-cyclodiphosphate + Reduced flavodoxin (R10859, EC 1.17.7.3). Catalysed by (E)-4-hydroxy-3-methylbut-2-enyl-diphosphate synthase: ispG.
(7) 1-Hydroxy-2-methyl-2-butenyl 4-diphosphate <=> Isopentenyl diphosphate. 1-Hydroxy-2-methyl-2-butenyl 4-diphosphate + 2 Reduced ferredoxin + 2 H+ <=> Isopentenyl diphosphate + 2 Oxidized ferredoxin + H2O (R05884, EC 1.17.7.4). Catalysed by 4-hydroxy-3-methylbut-2-en-1-yl diphosphate reductase: HUR95_14020.
(8) Isopentenyl diphosphate <=> Dimethylallyl diphosphate. Reaction R01123.

Reaction sequence 49 (genes listed for only part of it)
(1) Malonyl-[acyl-carrier protein] <=> Malonyl-[acp] methyl ester. Reaction R09543.
(2) Malonyl-[acp] methyl ester <=> 3-Ketoglutaryl-[acp] methyl ester. Malonyl-[acp] methyl ester + Malonyl-[acyl-carrier protein] <=> 3-Ketoglutaryl-[acp] methyl ester + CO2 + Acyl-carrier protein (R10115, EC 2.3.1.179). Catalysed by 3-oxoacyl-[acyl-carrier-protein] synthase II: fabF.
(3) 3-Ketoglutaryl-[acp] methyl ester <=> 3-Hydroxyglutaryl-[acp] methyl ester. 3-Ketoglutaryl-[acp] methyl ester + NADPH + H+ <=> 3-Hydroxyglutaryl-[acp] methyl ester + NADP+ (R10116, EC 1.1.1.100). Catalysed by 3-oxoacyl-[acyl-carrier protein] reductase: HUR95_01475, HUR95_05640, HUR95_09400, fabG, HUR95_11540, HUR95_13310.
(4) 3-Hydroxyglutaryl-[acp] methyl ester <=> Enoylglutaryl-[acp] methyl ester. 3-Hydroxyglutaryl-[acp] methyl ester <=> Enoylglutaryl-[acp] methyl ester + H2O (R10117, EC 4.2.1.59). Catalysed by 3-hydroxyacyl-[acyl-carrier-protein] dehydratase: fabZ.
(5) Enoylglutaryl-[acp] methyl ester <=> Glutaryl-[acp] methyl ester. Enoylglutaryl-[acp] methyl ester + NADPH + H+ <=> Glutaryl-[acp] methyl ester + NADP+ (R10118, EC 1.3.1.10). Catalysed by enoyl-[acyl-carrier protein] reductase I: fabI.
(6) Glutaryl-[acp] methyl ester <=> 3-Ketopimeloyl-[acp] methyl ester. Glutaryl-[acp] methyl ester + Malonyl-[acyl-carrier protein] <=> 3-Ketopimeloyl-[acp] methyl ester + CO2 + Acyl-carrier protein (R10119, EC 2.3.1.179). Catalysed by 3-oxoacyl-[acyl-carrier-protein] synthase II: fabF.
(7) 3-Ketopimeloyl-[acp] methyl ester <=> 3-Hydroxypimeloyl-[acp] methyl ester. 3-Ketopimeloyl-[acp] methyl ester + NADPH + H+ <=> 3-Hydroxypimeloyl-[acp] methyl ester + NADP+ (R10120, EC 1.1.1.100). Catalysed by 3-oxoacyl-[acyl-carrier protein] reductase: HUR95_01475, HUR95_05640, HUR95_09400, fabG, HUR95_11540, HUR95_13310.
(8) 3-Hydroxypimeloyl-[acp] methyl ester <=> Enoylpimeloyl-[acp] methyl ester. 3-Hydroxypimeloyl-[acp] methyl ester <=> Enoylpimeloyl-[acp] methyl ester + H2O (R10121, EC 4.2.1.59). Catalysed by 3-hydroxyacyl-[acyl-carrier-protein] dehydratase: fabZ.
(9) Enoylpimeloyl-[acp] methyl ester <=> Pimeloyl-[acyl-carrier protein] methyl ester. Enoylpimeloyl-[acp] methyl ester + NADPH + H+ <=> Pimeloyl-[acyl-carrier protein] methyl ester + NADP+ (R10122, EC 1.3.1.10). Catalysed by enoyl-[acyl-carrier protein] reductase I: fabI.
(10) Pimeloyl-[acyl-carrier protein] methyl ester <=> Pimeloyl-[acyl-carrier protein]. Reaction R09725.

Reaction sequence 50 (genes listed for only part of it)
(1) L-Glutamyl-tRNA(Glu) <=> (S)-4-Amino-5-oxopentanoate. Reaction R04109 (hemA), as in step 2 of reaction sequence 47.
(2) (S)-4-Amino-5-oxopentanoate <=> 5-Aminolevulinate. Reaction R02272 (HUR95_04985, HUR95_12335, hemL), as in step 3 of reaction sequence 47.
(3) 5-Aminolevulinate <=> Porphobilinogen. Reaction R00036 (hemB), as in step 4 of reaction sequence 47.
(4) Porphobilinogen <=> Hydroxymethylbilane. Reaction R00084 (hemC), as in step 5 of reaction sequence 47.
(5) Hydroxymethylbilane <=> Uroporphyrinogen III. Reaction R03165.
(6) Uroporphyrinogen III <=> Coproporphyrinogen III. Reaction R03197 (hemE), as in step 7 of reaction sequence 47.
(7) Coproporphyrinogen III <=> Coproporphyrin III. Coproporphyrinogen III + 3 Oxygen <=> Coproporphyrin III + 3 Hydrogen peroxide (R04178, EC 1.3.3.15). Catalysed by protoporphyrinogen/coproporphyrinogen III oxidase: hemY.
(8) Coproporphyrin III <=> Fe-coproporphyrin III. Fe-coproporphyrin III + 2 H+ <=> Coproporphyrin III + Fe2+ (R11329, EC 4.99.1.9). Catalysed by protoporphyrin/coproporphyrin ferrochelatase: hemH.
(9) Fe-coproporphyrin III <=> Heme. Fe-coproporphyrin III + 2 Hydrogen peroxide <=> Heme + 2 CO2 + 4 H2O (R11522, EC 1.3.98.5). Catalysed by hydrogen peroxide-dependent heme synthase: HUR95_16880.

Reaction sequence 51 (genes listed for only part of it)
(1) Phenylacetic acid <=> Phenylacetyl-CoA. ATP + Phenylacetic acid + CoA <=> AMP + Diphosphate + Phenylacetyl-CoA (R02539, EC 6.2.1.30). Catalysed by phenylacetate-CoA ligase: paaF (HUR95_03510).
(2) Phenylacetyl-CoA <=> 2-(1,2-Epoxy-1,2-dihydrophenyl)acetyl-CoA. Phenylacetyl-CoA + Oxygen + NADPH + H+ <=> 2-(1,2-Epoxy-1,2-dihydrophenyl)acetyl-CoA + H2O + NADP+ (R09838, EC 1.14.13.149). Catalysed by ring-1,2-phenylacetyl-CoA epoxidase subunit PaaA: paaA (HUR95_03645); ring-1,2-phenylacetyl-CoA epoxidase subunit PaaC: paaC (HUR95_03655); ring-1,2-phenylacetyl-CoA epoxidase subunit PaaD: paaJ (HUR95_03515).
(3) 2-(1,2-Epoxy-1,2-dihydrophenyl)acetyl-CoA <=> 2-Oxepin-2(3H)-ylideneacetyl-CoA (R09837, EC 5.3.3.18). Catalysed by 2-(1,2-epoxy-1,2-dihydrophenyl)acetyl-CoA isomerase: HUR95_03545, HUR95_15160.
(4) 2-Oxepin-2(3H)-ylideneacetyl-CoA <=> 3-Oxo-5,6-dehydrosuberyl-CoA semialdehyde. Reaction R09836.
(5) 3-Oxo-5,6-dehydrosuberyl-CoA semialdehyde <=> 3-Oxo-5,6-dehydrosuberyl-CoA. Reaction R09820.
(6) 3-Oxo-5,6-dehydrosuberyl-CoA <=> 5-Carboxy-2-pentenoyl-CoA. 3-Oxo-5,6-dehydrosuberyl-CoA + CoA <=> 5-Carboxy-2-pentenoyl-CoA + Acetyl-CoA (R09839, EC 2.3.1.223). Catalysed by 2-(1,2-epoxy-1,2-dihydrophenyl)acetyl-CoA isomerase: HUR95_03545, HUR95_15160.
(7) 5-Carboxy-2-pentenoyl-CoA <=> (3S)-3-Hydroxyadipyl-CoA. 5-Carboxy-2-pentenoyl-CoA + H2O <=> (3S)-3-Hydroxyadipyl-CoA (R06942, EC 4.2.1.17). Catalysed by enoyl-CoA hydratase: HUR95_03540.
(8) (3S)-3-Hydroxyadipyl-CoA <=> 3-Oxoadipyl-CoA. (3S)-3-Hydroxyadipyl-CoA + NAD+ <=> 3-Oxoadipyl-CoA + NADH + H+ (R06941, EC 1.1.1.157). Catalysed by 3-hydroxybutyryl-CoA dehydrogenase: HUR95_01920, HUR95_03550, HUR95_03555, HUR95_15255, HUR95_15290.
(9) 3-Oxoadipyl-CoA <=> Succinyl-CoA. Succinyl-CoA + Acetyl-CoA <=> CoA + 3-Oxoadipyl-CoA (R00829, EC 2.3.1.16). Catalysed by acetyl-CoA acyltransferase: HUR95_15115, HUR95_16810.

Reaction sequence 52 (genes listed for only part of it)
(1) Uroporphyrinogen III <=> Precorrin 2. Reaction R03194 (cobA), as in step 1 of reaction sequence 40.
(2) Precorrin 2 <=> Precorrin 3A. S-Adenosyl-L-methionine + Precorrin 2 <=> S-Adenosyl-L-homocysteine + Precorrin 3A + H+ (R03948, EC 2.1.1.130). Catalysed by precorrin-2/cobalt-factor-2 C20-methyltransferase: cobI.
(3) Precorrin 3A <=> Precorrin 3B. Reaction R05217.
(4) Precorrin 3B <=> Precorrin 4. Reaction R05180.
(5) Precorrin 4 <=> Precorrin 5. S-Adenosyl-L-methionine + Precorrin 4 <=> S-Adenosyl-L-homocysteine + Precorrin 5 (R05181, EC 2.1.1.133). Catalysed by precorrin-4/cobalt-precorrin-4 C11-methyltransferase: cobM.
(6) Precorrin 5 <=> Precorrin 6X. Reaction R05219.
(7) Precorrin 6X <=> Precorrin 6Y. Precorrin 6Y + NADP+ <=> Precorrin 6X + NADPH + H+ (R05150, EC 1.3.1.54). Catalysed by precorrin-6A/cobalt-precorrin-6A reductase: cobK.
(8) Precorrin 6Y <=> Precorrin 8X. 2 S-Adenosyl-L-methionine + Precorrin 6Y <=> 2 S-Adenosyl-L-homocysteine + Precorrin 8X + CO2 (R05149, EC 2.1.1.132). Catalysed by precorrin-6B C5,15-methyltransferase / cobalt-precorrin-6B C5,C15-methyltransferase: HUR95_16770.
(9) Precorrin 8X <=> Hydrogenobyrinate (R05177, EC 5.4.99.61). Catalysed by precorrin-8X/cobalt-precorrin-8 methylmutase: HUR95_16780.
(10) Hydrogenobyrinate <=> Hydrogenobyrinate a,c diamide. Hydrogenobyrinate + 2 L-Glutamine + 2 ATP + 2 H2O <=> Hydrogenobyrinate a,c diamide + 2 Orthophosphate + 2 L-Glutamate + 2 ADP (R05224, EC 6.3.5.9). Catalysed by cobyrinic acid a,c-diamide synthase: HUR95_16750.
(11) Hydrogenobyrinate a,c diamide <=> Cob(II)yrinate a,c diamide. Reaction R05227.

Reaction sequence 53
(1) Chorismate <=> Anthranilate. Chorismate + Ammonia <=> Anthranilate + Pyruvate + H2O (R00985, EC 4.1.3.27). Catalysed by anthranilate synthase component I: trpE (HUR95_09995). Alternatively: Chorismate + L-Glutamine <=> Anthranilate + Pyruvate + L-Glutamate (R00986, EC 4.1.3.27). Catalysed by anthranilate synthase component I: trpE.
(2) Anthranilate <=> N-(5-Phospho-D-ribosyl)anthranilate. N-(5-Phospho-D-ribosyl)anthranilate + Diphosphate <=> Anthranilate + 5-Phospho-alpha-D-ribose 1-diphosphate (R01073, EC 2.4.2.18). Catalysed by anthranilate phosphoribosyltransferase: HUR95_00265, trpD (HUR95_10000).
(3) N-(5-Phospho-D-ribosyl)anthranilate <=> 1-(2-Carboxyphenylamino)-1-deoxy-D-ribulose 5-phosphate (R03509, EC 5.3.1.24). Catalysed by phosphoribosylanthranilate isomerase: HUR95_10010.
(4) 1-(2-Carboxyphenylamino)-1-deoxy-D-ribulose 5-phosphate <=> Indoleglycerol phosphate. 1-(2-Carboxyphenylamino)-1-deoxy-D-ribulose 5-phosphate <=> Indoleglycerol phosphate + CO2 + H2O (R03508, EC 4.1.1.48). Catalysed by indole-3-glycerol phosphate synthase: trpC (HUR95_10005).
(5) Indoleglycerol phosphate <=> L-Tryptophan. L-Serine + Indoleglycerol phosphate <=> L-Tryptophan + D-Glyceraldehyde 3-phosphate + H2O (R02722, EC 4.2.1.20). Catalysed by tryptophan synthase alpha chain: trpA (HUR95_10020); tryptophan synthase beta chain: trpB (HUR95_10015), trpB (HUR95_16370).

Reaction sequence 54
(1) L-Glutamine <=> Carbamoyl phosphate. 2 ATP + L-Glutamine + HCO3- + H2O <=> 2 ADP + Orthophosphate + L-Glutamate + Carbamoyl phosphate (R00575, EC 6.3.5.5). Catalysed by carbamoyl-phosphate synthase large subunit: carB (HUR95_05310), carB (HUR95_10345); carbamoyl-phosphate synthase small subunit: HUR95_05305, HUR95_10340.
(2) Carbamoyl phosphate <=> N-Carbamoyl-L-aspartate. Carbamoyl phosphate + L-Aspartate <=> Orthophosphate + N-Carbamoyl-L-aspartate (R01397, EC 2.1.3.2). Catalysed by aspartate carbamoyltransferase catalytic subunit: HUR95_10325.
(3) N-Carbamoyl-L-aspartate <=> (S)-Dihydroorotate. (S)-Dihydroorotate + H2O <=> N-Carbamoyl-L-aspartate (R01993, EC 3.5.2.3). Catalysed by dihydroorotase: HUR95_10335.
(4) (S)-Dihydroorotate <=> Orotate. (S)-Dihydroorotate + NAD+ <=> Orotate + H+ + NADH (R01869, EC 1.3.1.14). Catalysed by dihydroorotate dehydrogenase (NAD+) catalytic subunit: HUR95_10355.
(5) Orotate + 5-Phospho-alpha-D-ribose 1-diphosphate <=> Orotidine 5'-phosphate. Orotidine 5'-phosphate + Diphosphate <=> Orotate + 5-Phospho-alpha-D-ribose 1-diphosphate (R01870, EC 2.4.2.10). Catalysed by orotate phosphoribosyltransferase: pyrE (HUR95_10365).
(6) Orotidine 5'-phosphate <=> UMP. Orotidine 5'-phosphate <=> UMP + CO2 (R00965, EC 4.1.1.23). Catalysed by orotidine-5'-phosphate decarboxylase: pyrF (HUR95_10360).

Reaction sequence 55 (genes listed for only part of it)
(1) Sulfur-carrier protein <=> Adenylyl-[sulfur-carrier protein]. Reaction R07459.
(2) Adenylyl-[sulfur-carrier protein] <=> Thiocarboxy-[sulfur-carrier protein]. [Enzyme]-S-sulfanylcysteine + Adenylyl-[sulfur-carrier protein] + Reduced acceptor <=> AMP + Thiocarboxy-[sulfur-carrier protein] + [Enzyme]-cysteine + Acceptor (R07461, EC 2.8.1.4). Catalysed by tRNA uracil 4-sulfurtransferase: thiI (HUR95_07670).
(3) New starting compound: Glycine <=> Iminoglycine. Glycine + Oxygen <=> Iminoglycine + Hydrogen peroxide (R07463, EC 1.4.3.19). Catalysed by glycine oxidase: thiO (HUR95_13450).
(4) 1-Deoxy-D-xylulose 5-phosphate + Iminoglycine + Thiocarboxy-[sulfur-carrier protein] <=> 2-[(2R,5Z)-2-Carboxy-4-methylthiazol-5(2H)-ylidene]ethyl phosphate. 1-Deoxy-D-xylulose 5-phosphate + Iminoglycine + Thiocarboxy-[sulfur-carrier protein] <=> 2-[(2R,5Z)-2-Carboxy-4-methylthiazol-5(2H)-ylidene]ethyl phosphate + Sulfur-carrier protein + 2 H2O (R10247, EC 2.8.1.10). Catalysed by thiazole synthase: HUR95_13455.
(5) 2-[(2R,5Z)-2-Carboxy-4-methylthiazol-5(2H)-ylidene]ethyl phosphate <=> 2-(2-Carboxy-4-methylthiazol-5-yl)ethyl phosphate. Reaction R09977.
(6) New starting compound: Aminoimidazole ribotide <=> 4-Amino-2-methyl-5-(phosphooxymethyl)pyrimidine. Reaction R03472.
(7) 4-Amino-2-methyl-5-(phosphooxymethyl)pyrimidine <=> 4-Amino-5-hydroxymethyl-2-methylpyrimidine diphosphate. Reaction R04509 (thiD), as in step 3 of reaction sequence 33.
(8) 4-Amino-5-hydroxymethyl-2-methylpyrimidine diphosphate + 2-(2-Carboxy-4-methylthiazol-5-yl)ethyl phosphate <=> Thiamin monophosphate. 4-Amino-5-hydroxymethyl-2-methylpyrimidine diphosphate + 2-(2-Carboxy-4-methylthiazol-5-yl)ethyl phosphate <=> Thiamin monophosphate + Diphosphate + CO2 (R10712, EC 2.5.1.3). Catalysed by thiamine-phosphate pyrophosphorylase: thiE.
(9) Thiamin monophosphate <=> Thiamin diphosphate. ATP + Thiamin monophosphate <=> ADP + Thiamin diphosphate (R00617, EC 2.7.4.16). Catalysed by thiamine-monophosphate kinase: thiL (HUR95_04220).

Reaction sequence 56 (genes listed for only part of it)
(1) Oxaloacetate + Propanoyl-CoA <=> 2-Methylcitrate. 2-Methylcitrate + CoA <=> Propanoyl-CoA + Oxaloacetate + H2O (R00931, EC 2.3.3.5). Catalysed by 2-methylcitrate synthase: citZ.
(2) 2-Methylcitrate <=> 2-Methyl-trans-aconitate. Reaction R11263.
(3) 2-Methyl-trans-aconitate <=> (Z)-But-2-ene-1,2,3-tricarboxylate. Reaction R11264.
(4) (Z)-But-2-ene-1,2,3-tricarboxylate <=> (2S,3R)-3-Hydroxybutane-1,2,3-tricarboxylate. (2S,3R)-3-Hydroxybutane-1,2,3-tricarboxylate <=> (Z)-But-2-ene-1,2,3-tricarboxylate + H2O (R04425, EC 4.2.1.99). Catalysed by aconitate hydratase A / 2-methylisocitrate dehydratase: acnA.
(5) (2S,3R)-3-Hydroxybutane-1,2,3-tricarboxylate <=> Succinate. (2S,3R)-3-Hydroxybutane-1,2,3-tricarboxylate <=> Pyruvate + Succinate (R00409, EC 4.1.3.30). Catalysed by isocitrate/methylisocitrate lyase: aceA.
(6) Succinate <=> Fumarate. Reaction R02164 (sdhA, sdhB), as in step 5 of reaction sequence 13.
(7) Fumarate <=> (S)-Malate. Reaction R01082 (HUR95_04840), as in step 6 of reaction sequence 13.
(8) (S)-Malate <=> Oxaloacetate. Reaction R00342 (mdh), as in step 7 of reaction sequence 13.

Reaction sequence 57 (genes listed for only part of it)
(1) D-Gluconic acid <=> 2-Dehydro-3-deoxy-D-gluconate. Reaction R01538.
(2) 2-Dehydro-3-deoxy-D-gluconate <=> 2-Dehydro-3-deoxy-6-phospho-D-gluconate. ATP + 2-Dehydro-3-deoxy-D-gluconate <=> ADP + 2-Dehydro-3-deoxy-6-phospho-D-gluconate (R01541, EC 2.7.1.45). Catalysed by 2-dehydro-3-deoxygluconokinase: HUR95_16510.
(3) 2-Dehydro-3-deoxy-6-phospho-D-gluconate <=> D-Glyceraldehyde 3-phosphate + Pyruvate (R05605, EC 4.1.2.14). Catalysed by 2-dehydro-3-deoxyphosphogluconate aldolase / (4S)-4-hydroxy-2-oxoglutarate aldolase: HUR95_16505.
(4) D-Glyceraldehyde 3-phosphate <=> 3-Phospho-D-glyceroyl phosphate. Reaction R01061 (HUR95_17070, HUR95_06860), as in step 6 of reaction sequence 5. Alternatively: Reaction R01063 (HUR95_06860), as in step 6 of reaction sequence 5.
(5) 3-Phospho-D-glyceroyl phosphate <=> 3-Phospho-D-glycerate. Reaction R01512 (HUR95_17065), as in step 7 of reaction sequence 5.

Reaction sequence 58 (genes listed for only part of it)
(1) UDP <=> dUDP. Reaction R02018 (HUR95_09905), as in step 7 of reaction sequence 44.
(2) dUDP <=> dUTP. Reaction R02331 (ndk), as in step 8 of reaction sequence 44.
(3) dUTP <=> dUMP. Reaction R02100.
(4) dUMP <=> dTMP. 5,10-Methylenetetrahydrofolate + dUMP + NADPH + H+ <=> Tetrahydrofolate + dTMP + NADP+ (R06613, EC 2.1.1.148). Catalysed by thymidylate synthase (FAD): thyX (HUR95_16250).
(5) dTMP <=> dTDP. ATP + dTMP <=> ADP + dTDP (R02094, EC 2.7.4.9). Catalysed by dTMP kinase: tmk (HUR95_02675).

Name of this pathway: Metabolic pathways - Caldalkalibacillus thermarum
KEGG pathway cthu01100
